Sulfur Metabolism in an organism or community that the file does not name
Subsystem of CLasA4_M15 (cristalzucsd/Liberibacter), a genome-scale metabolic model of an organism or community that the file does not name. It holds 6 reactions and 8 genes.

1. FMNH2-dependent monooxygenase (methanesulfonate) (FDMO2), EC 1.14.14.34, 1.14.14.5, 1.14.14.
   O2 + Reduced FMN + Methanesulfonate => H+ + H2O + Sulfite + Formaldehyde + FMN  (cytosol)

2. Sulfite reductase (NADPH2) (SULR), EC 1.8.1.2
   3 NADPH + 5 H+ + Sulfite => 3 NADP+ + 3 H2O + Hydrogen sulfide  (cytosol)
   Genes: VBICanLib130745_0902

3. Sulfate transport via ABC system (periplasm) (SULabcpp), EC 3.6.3.25
   ATP [cytosol] + H2O [cytosol] + Sulfate [periplasm] => H+ [cytosol] + ADP [cytosol] + Phosphate [cytosol] + Sulfate [cytosol]
   Genes: VBICanLib130745_0822

4. Sulfate adenylyltransferase (SADT), EC 2.7.7.4
   H+ + ATP + Sulfate => Diphosphate + Adenosine 5'-phosphosulfate  (cytosol)

5. Adenosine 5'-phosphosulfate reductase; (APSR), EC 1.8.4.10
   Reduced thioredoxin + Adenosine 5'-phosphosulfate => 2 H+ + AMP + Sulfite + Oxidized thioredoxin  (cytosol)

6. Thiosulfate transport via ABC system (periplasm) (TSULabcpp), EC 3.6.3.25
   ATP [cytosol] + H2O [cytosol] + Thiosulfate [periplasm] => H+ [cytosol] + ADP [cytosol] + Phosphate [cytosol] + Thiosulfate [cytosol]
   Genes: (VBICanLib130745_0058) or (VBICanLib130745_0243) or (VBICanLib130745_0541) or (VBICanLib130745_0653) or (VBICanLib130745_0691) or (VBICanLib130745_0801)